Cardiolipin Biosynthesis CL(18:2(9Z,12Z)/22:6(4Z,7Z,10Z,13Z,16Z,19Z)/18:4(6Z,9Z,12Z,15Z)/18:2(9Z,12Z)) (SMP0255809, PW257580)

Organism: Homo sapiens
Category: Metabolite Pathway / Metabolic

Description
Cardiolipin (CL) is an important component of the inner mitochondrial membrane where it constitutes about 20% of the total lipid composition. It is essential for the optimal function of numerous enzymes that are involved in mitochondrial energy metabolism (Wikipedia). Cardiolipin biosynthesis occurs mainly in the mitochondria, but there also exists an alternative synthesis route for CDP-diacylglycerol that takes place in the endoplasmic reticulum. This second route may supplement this pathway. All membrane-localized enzymes are coloured dark green in the image. First, dihydroxyacetone phosphate (or glycerone phosphate) from glycolysis is used by the cytosolic enzyme glycerol-3-phosphate dehydrogenase [NAD(+)] to synthesize sn-glycerol 3-phosphate. Second, the mitochondrial outer membrane enzyme glycerol-3-phosphate acyltransferase esterifies an acyl-group to the sn-1 position of sn-glycerol 3-phosphate to form 1-acyl-sn-glycerol 3-phosphate (lysophosphatidic acid or LPA). Third, the enzyme 1-acyl-sn-glycerol-3-phosphate acyltransferase converts LPA into phosphatidic acid (PA or 1,2-diacyl-sn-glycerol 3-phosphate) by esterifying an acyl-group to the sn-2 position of the glycerol backbone. PA is then transferred to the inner mitochondrial membrane to continue cardiolipin synthesis. Fourth, magnesium-dependent phosphatidate cytidylyltransferase catalyzes the conversion of PA into CDP-diacylglycerol. Fifth, CDP-diacylglycerol--glycerol-3-phosphate 3-phosphatidyltransferase synthesizes phosphatidylglycerophosphate (PGP). Sixth, phosphatidylglycerophosphatase and protein-tyrosine phosphatase dephosphorylates PGP to form phosphatidylglycerol (PG). Last, cardiolipin synthase catalyzes the synthesis of cardiolipin by transferring a phosphatidyl group from a second CDP-diacylglycerol to PG. It requires a divalent metal cation cofactor.

Reactions among these elements
1. Dihydroxyacetone phosphate + NADH => Glycerol 3-phosphate + NAD; enzyme: Glycerol-3-phosphate dehydrogenase [NAD(+)], cytoplasmic (GPD1)
2. Linoleoyl-CoA + Glycerol 3-phosphate => Coenzyme A + LysoPA(18:2(9Z,12Z)/0:0); enzyme: Glycerol-3-phosphate acyltransferase (GPAM), glycerol-3-phosphate acyltransferase
3. LysoPA(18:2(9Z,12Z)/0:0) + Docosahexaenoyl-CoA => PA(18:2(9Z,12Z)/22:6(4Z,7Z,10Z,13Z,16Z,19Z)) + Coenzyme A; enzyme: 1-Acyl-sn-glycerol-3-phosphate acyltransferase epsilon (AGPAT5)
4. Cytidine triphosphate + PA(18:2(9Z,12Z)/22:6(4Z,7Z,10Z,13Z,16Z,19Z)) => Pyrophosphate + CDP-DG(18:2(9Z,12Z)/22:6(4Z,7Z,10Z,13Z,16Z,19Z)); enzyme: Phosphatidate cytidylyltransferase 2 (CDS2)
5. CDP-DG(18:2(9Z,12Z)/22:6(4Z,7Z,10Z,13Z,16Z,19Z)) + Glycerol 3-phosphate => PGP(18:2(9Z,12Z)/22:6(4Z,7Z,10Z,13Z,16Z,19Z)) + Cytidine monophosphate; enzyme: CDP-diacylglycerol--glycerol-3-phosphate 3-phosphatidyltransferase, mitochondrial (PGS1)

Proteins
Glycerol-3-phosphate dehydrogenase [NAD(+)], cytoplasmic (GPD1, P21695); 1-Acyl-sn-glycerol-3-phosphate acyltransferase epsilon (AGPAT5, Q9NUQ2); Phosphatidate cytidylyltransferase 2 (CDS2, O95674); CDP-diacylglycerol--glycerol-3-phosphate 3-phosphatidyltransferase, mitochondrial (PGS1, Q32NB8); Phosphatidylglycerophosphatase and protein-tyrosine phosphatase 1 (PTPMT1, Q8WUK0); Cardiolipin synthase (CRLS1, Q9UJA2); Glycerol-3-phosphate acyltransferase

Genes in the diagram
GPAM

Metabolites
CDP-DG(18:2(9Z,12Z)/22:6(4Z,7Z,10Z,13Z,16Z,19Z)); Coenzyme A; Cytidine monophosphate; Cytidine triphosphate; Dihydroxyacetone phosphate; Docosahexaenoyl-CoA; Glycerol 3-phosphate; Hydrogen Ion; Linoleoyl-CoA; LysoPA(18:2(9Z,12Z)/0:0); NAD; NADH; PA(18:2(9Z,12Z)/22:6(4Z,7Z,10Z,13Z,16Z,19Z)); PG(16:0/16:0); PGP(18:2(9Z,12Z)/22:6(4Z,7Z,10Z,13Z,16Z,19Z)); Phosphate; Pyrophosphate; Water

References
PMID 16678169, PMID 21173190, PMID 22409430, PMID 18238778, PMID 16460752, PMID 24549054, PMID 7772607, PMID 14702039, PMID 17974005